sucrose degradation I (sucrose phosphotransferase) in an organism or community that the file does not name
Subsystem of GCA_029023785.1 (dienerlab/2026_strain_course), a genome-scale metabolic model of an organism or community that the file does not name. It holds 3 reactions and 1 gene.

1. ATP:D-fructose 6-phosphotransferase, EC 2.7.1.1, 2.7.1.2
   ATP + D-Fructose → H+ + ADP + D-fructose-6-phosphate  (cytosol)
   Genes: CP118955_1_915

2. ATP:D-fructose 6-phosphotransferase, EC 2.7.1.1, 2.7.1.2
   ATP + D-Fructose → H+ + ADP + 6-O-phosphonato-beta-D-fructofuranose  (cytosol)
   Genes: CP118955_1_915

3. ATP:D-fructose 6-phosphotransferase, EC 2.7.1.1, 2.7.1.2
   ATP + FRUCTOSE → H+ + ADP + 6-O-phosphonato-beta-D-fructofuranose  (cytosol)
   Genes: CP118955_1_915